# De Novo Triacylglycerol Biosynthesis TG(18:0/18:0/18:3(6Z,9Z,12Z)) (SMP0074551, PW075567)

Organism: Bos taurus
Category: Metabolic

## Summary
A triglyceride (TG, triacylglycerol, TAG, or triacylglyceride) is an ester derived from glycerol and three fatty acids. Triglycerides are the main constituents of body fat in humans and other animals, as well as vegetable fat. They are also present in the blood to enable the bidirectional transference of adipose fat and blood glucose from the liver, and are a major component of human skin oils (Wikipedia). De novo biosynthesis of triglycerides is also known as the phosphatidic acid pathway, and it is mainly associated with the liver and adipose tissue. All membrane-localized enzymes are coloured dark green in the image. First, dihydroxyacetone phosphate (or glycerone phosphate) from glycolysis is used by the cytosolic enzyme glycerol-3-phosphate dehydrogenase [NAD(+)] to synthesize sn-glycerol 3-phosphate. Second, the mitochondrial outer membrane enzyme glycerol-3-phosphate acyltransferase esterifies an acyl-group to the sn-1 position of sn-glycerol 3-phosphate to form 1-acyl-sn-glycerol 3-phosphate (lysophosphatidic acid or LPA). The next three steps are localized to the endoplasmic reticulum membrane. The enzyme 1-acyl-sn-glycerol-3-phosphate acyltransferase converts LPA into phosphatidic acid (1,2-diacyl-sn-glycerol 3-phosphate) by esterifying an acyl-group to the sn-2 position of the glycerol backbone. Next, magnesium-dependent phosphatidate phosphatase catalyzes the conversion of phosphatidic acid into diacylglycerol. Last, the enzyme diacylglycerol O-acyltransferase synthesizes triacylglycerol from diacylglycerol and a fatty acyl-CoA.

## Proteins
Glycerol-3-phosphate dehydrogenase [NAD(+)], cytoplasmic (GPD1, Q5EA88); Dihydroxyacetone phosphate acyltransferase (GNPAT, A4IF87); Lipin 1 (LPIN1, E1BPE8); Diacylglycerol O-acyltransferase 1 (DGAT1, Q8MK44); 1-acyl-sn-glycerol-3-phosphate acyltransferase alpha (AGPAT1, Q95JH2)

## Metabolites
Coenzyme A; DG(18:0/18:0/0:0); Dihydroxyacetone phosphate; Glycerol 3-phosphate; Hydrogen Ion; LPA(18:0/0:0); NAD; NADH; PA(18:0/18:0); Phosphate; Stearoyl-CoA; TG(18:0/18:0/18:3(6Z,9Z,12Z)); Water; gamma-Linolenoyl-CoA

## Reactions and transport
1. NADH + Dihydroxyacetone phosphate + Hydrogen Ion => NAD + Glycerol 3-phosphate; catalyst: Glycerol-3-phosphate dehydrogenase [NAD(+)], cytoplasmic (GPD1)
2. Stearoyl-CoA + Glycerol 3-phosphate => Coenzyme A + LPA(18:0/0:0); catalyst: Dihydroxyacetone phosphate acyltransferase (GNPAT)
3. Transport: LPA(18:0/0:0) [Mitochondrial Outer Membrane] => LPA(18:0/0:0) [Endoplasmic Reticulum Membrane]
4. Stearoyl-CoA + LPA(18:0/0:0) => Coenzyme A + PA(18:0/18:0); catalyst: 1-acyl-sn-glycerol-3-phosphate acyltransferase alpha (AGPAT1)
5. Water + PA(18:0/18:0) => DG(18:0/18:0/0:0) + Phosphate; catalyst: Lipin 1 (LPIN1)
6. DG(18:0/18:0/0:0) + gamma-Linolenoyl-CoA => Coenzyme A + TG(18:0/18:0/18:3(6Z,9Z,12Z)); catalyst: Diacylglycerol O-acyltransferase 1 (DGAT1)

## Linked pathways
Glycolysis via Dihydroxyacetone phosphate